# Cardiolipin Biosynthesis CL(i-13:0/i-12:0/i-13:0/a-15:0)[rac] (SMP0431939)

Organism: Mus musculus
Category: Metabolite Pathway / Metabolic

## Description
Cardiolipin (CL) is an important component of the inner mitochondrial membrane where it constitutes about 20% of the total lipid composition. It is essential for the optimal function of numerous enzymes that are involved in mitochondrial energy metabolism (Wikipedia). Cardiolipin biosynthesis occurs mainly in the mitochondria, but there also exists an alternative synthesis route for CDP-diacylglycerol that takes place in the endoplasmic reticulum. This second route may supplement this pathway. All membrane-localized enzymes are coloured dark green in the image. First, dihydroxyacetone phosphate (or glycerone phosphate) from glycolysis is used by the cytosolic enzyme glycerol-3-phosphate dehydrogenase [NAD(+)] to synthesize sn-glycerol 3-phosphate. Second, the mitochondrial outer membrane enzyme glycerol-3-phosphate acyltransferase esterifies an acyl-group to the sn-1 position of sn-glycerol 3-phosphate to form 1-acyl-sn-glycerol 3-phosphate (lysophosphatidic acid or LPA). Third, the enzyme 1-acyl-sn-glycerol-3-phosphate acyltransferase converts LPA into phosphatidic acid (PA or 1,2-diacyl-sn-glycerol 3-phosphate) by esterifying an acyl-group to the sn-2 position of the glycerol backbone. PA is then transferred to the inner mitochondrial membrane to continue cardiolipin synthesis. Fourth, magnesium-dependent phosphatidate cytidylyltransferase catalyzes the conversion of PA into CDP-diacylglycerol. Fifth, CDP-diacylglycerol--glycerol-3-phosphate 3-phosphatidyltransferase synthesizes phosphatidylglycerophosphate (PGP). Sixth, phosphatidylglycerophosphatase and protein-tyrosine phosphatase dephosphorylates PGP to form phosphatidylglycerol (PG). Last, cardiolipin synthase catalyzes the synthesis of cardiolipin by transferring a phosphatidyl group from a second CDP-diacylglycerol to PG. It requires a divalent metal cation cofactor.

## Reactions among these elements
1. Dihydroxyacetone phosphate + NADH => Glycerol 3-phosphate + NAD; catalysed by Glycerol-3-phosphate dehydrogenase [NAD(+)], cytoplasmic (Gpd1)
2. Isotridecanoyl-CoA + Glycerol 3-phosphate => Coenzyme A + LysoPA(i-13:0/0:0); catalysed by Glycerol-3-phosphate acyltransferase
3. LysoPA(i-13:0/0:0) + Isododecanoyl-CoA => PA(i-13:0/i-12:0) + Coenzyme A; catalysed by 1-Acyl-sn-glycerol-3-phosphate acyltransferase epsilon
4. Cytidine triphosphate + PA(i-13:0/i-12:0) => Pyrophosphate + CDP-DG(i-13:0/i-12:0); catalysed by Phosphatidate cytidylyltransferase 2
5. CDP-DG(i-13:0/i-12:0) + Glycerol 3-phosphate => PGP(i-13:0/i-12:0) + Cytidine monophosphate; catalysed by CDP-diacylglycerol--glycerol-3-phosphate 3-phosphatidyltransferase, mitochondrial

## Proteins
Glycerol-3-phosphate dehydrogenase [NAD(+)], cytoplasmic (Gpd1, P13707); Glycerol-3-phosphate dehydrogenase [NAD(+)], cytoplasmic (Gpd1, Q5DTS5); 1-Acyl-sn-glycerol-3-phosphate acyltransferase epsilon (Agpat5, Q9D1E8); 1-acyl-sn-glycerol-3-phosphate acyltransferase epsilon (Agpat5, Q8CGN6); Phosphatidate cytidylyltransferase 2 (Cds2, Q99L43); Phosphatidate cytidylyltransferase 2 (Cds2, Q6NSU1); CDP-diacylglycerol--glycerol-3-phosphate 3-phosphatidyltransferase, mitochondrial (Pgs1, Q8BHF7); CDP-diacylglycerol--glycerol-3-phosphate 3-phosphatidyltransferase, mitochondrial (Pgs1, Q8R4R7); Phosphatidylglycerophosphatase and protein-tyrosine phosphatase 1 (Ptpmt1, Q66GT5); Phosphatidylglycerophosphatase and protein-tyrosine phosphatase 1 (Ptpmt1, Q9D622); Glycerol-3-phosphate acyltransferase; Cardiolipin synthase

## Genes in the diagram
Gpam, Crls1

## Metabolites
CDP-DG(i-13:0/a-15:0); CDP-DG(i-13:0/i-12:0); Coenzyme A; Cytidine monophosphate; Cytidine triphosphate; Dihydroxyacetone phosphate; Glycerol 3-phosphate; Hydrogen Ion; Isododecanoyl-CoA; Isotridecanoyl-CoA; LysoPA(i-13:0/0:0); NAD; NADH; PA(i-13:0/i-12:0); PG(16:0/16:0); PGP(i-13:0/i-12:0); Phosphate; Pyrophosphate; Water

## References
PMID 3027100, PMID 3755721, PMID 3015943, PMID 1721057, PMID 16682971, PMID 16141072